Pathway: Degradation of aromatic compounds - Pantoea phytobeneficialis
KEGG pathway ppho01220
Organism: Pantoea phytobeneficialis (Prokaryotes > Bacteria > Enterobacteria > Pantoea)
The steps and any description are KEGG's general ones. This genome's genes are matched to them by orthology.
Class: Pathway map

Reactions
* 2-Hydroxymuconate <=> gamma-Oxalocrotonate (R03966, EC 5.3.2.6). Catalysed by 4-oxalocrotonate tautomerase: CTZ24_20515, CTZ24_21425, CTZ24_24705.
* Acetaldehyde => Acetyl-CoA. Acetaldehyde + CoA + NAD+ <=> Acetyl-CoA + NADH + H+ (R00228, EC 1.2.1.10). Catalysed by acetaldehyde dehydrogenase / alcohol dehydrogenase: CTZ24_11045.
* 2-Hydroxy-5-methyl-cis,cis-muconate <=> 2-Oxo-5-methyl-cis-muconate (R05389, EC 5.3.2.6). Catalysed by 4-oxalocrotonate tautomerase: CTZ24_20515, CTZ24_21425, CTZ24_24705.
* 2-Carboxy-2,5-dihydro-5-oxofuran-2-acetate => 2-Oxo-2,3-dihydrofuran-5-acetate. 2-Carboxy-2,5-dihydro-5-oxofuran-2-acetate <=> 2-Oxo-2,3-dihydrofuran-5-acetate + CO2 (R03470, EC 4.1.1.44). Catalysed by 4-carboxymuconolactone decarboxylase: CTZ24_05915, CTZ24_21060.
* Phenol => 4-Hydroxybenzoate. 4-Hydroxybenzoate <=> Phenol + CO2 (R01238, EC 4.1.1.61). Catalysed by vanillate/4-hydroxybenzoate decarboxylase subunit C: CTZ24_20800; flavin prenyltransferase: CTZ24_12150, CTZ24_14830, CTZ24_16540, CTZ24_20805; vanillate/4-hydroxybenzoate decarboxylase subunit D: CTZ24_20795.
* epsilon-Caprolactone => 6-Hydroxyhexanoic acid. epsilon-Caprolactone + H2O <=> 6-Hydroxyhexanoic acid (R03751, EC 3.1.1.17). Catalysed by gluconolactonase: CTZ24_09870.
* 1-Hydroxymethylnaphthalene => 1-Naphthaldehyde. 1-Hydroxymethylnaphthalene + NAD+ <=> 1-Naphthaldehyde + NADH + H+ (R06917, EC 1.1.1.1). Catalysed by S-(hydroxymethyl)glutathione dehydrogenase / alcohol dehydrogenase: CTZ24_15355; acetaldehyde dehydrogenase / alcohol dehydrogenase: CTZ24_11045; alcohol dehydrogenase, propanol-preferring: CTZ24_04825.
* (2-Naphthyl)methanol => 2-Naphthaldehyde. (2-Naphthyl)methanol + NAD+ <=> 2-Naphthaldehyde + NADH + H+ (R06927, EC 1.1.1.1). Catalysed by S-(hydroxymethyl)glutathione dehydrogenase / alcohol dehydrogenase: CTZ24_15355; acetaldehyde dehydrogenase / alcohol dehydrogenase: CTZ24_11045; alcohol dehydrogenase, propanol-preferring: CTZ24_04825.
